One subsystem of SRR9220652.asm1 (Gibbons-Lab/2021_microbiome_course_data), a genome-scale metabolic model of an organism or community that the file does not name: 24 reactions.
The model file names no subsystems; reactions are grouped by the subsystem or pathway that their identifiers have in BiGG, VMH, KEGG or MetaCyc, so a group may be only a fragment of its pathway.

reaction | equation | compartment | EC | gene rule | PMID
1,4-alpha-D-glucan transport via diffusion (extracellular to periplasm) irreversible | 1,4-alpha-D-glucan [extracellular space] → 1,4-alpha-D-glucan [periplasm] | several | 2.4.1.161 | - | -
2 5 diketo D gluconate transport via diffusion  extracellular to periplasm | 2,5-diketo-D-gluconate [extracellular space] ⇌ 2,5-diketo-D-gluconate [periplasm] | several | - | - | -
Ketogluconate transport via diffusion  extracellular to periplasm | 2-Dehydro-D-gluconate [extracellular space] ⇌ 2-Dehydro-D-gluconate [periplasm] | several | - | - | -
3-methylbutanoic acid transport via diffusion (extracellular to periplasm) | 3-Methylbutanoic acid [extracellular space] ⇌ 3-Methylbutanoic acid [periplasm] | several | - | - | -
Protocatechuate outher membrane transport | 3,4-Dihydroxybenzoate [extracellular space] ⇌ 3,4-Dihydroxybenzoate [periplasm] | several | - | - | -
P-aminobenzoyl glutamate transport via diffusion (extracellular to periplasm) | 4-aminobenzoyl-glutamate [extracellular space] ⇌ 4-aminobenzoyl-glutamate [periplasm] | several | - | - | -
4-Hydroxybenzoate transport (extracellular) | 4-Hydroxybenzoate [extracellular space] ⇌ 4-Hydroxybenzoate [periplasm] | several | - | - | -
4 Oxopentanoate transport via diffusion | 4 Oxopentanoate [extracellular space] ⇌ 4 Oxopentanoate [periplasm] | several | - | - | -
D amino valeric acid transport via diffusion  extracellular to periplasm | 5-Aminopentanoate [extracellular space] ⇌ 5-Aminopentanoate [periplasm] | several | - | - | -
Adenosine transport via diffusion (extracellular to periplasm) | Adenosine [extracellular space] ⇌ Adenosine [periplasm] | several | - | - | -
Cellulose export system | Cellulose (n=4 repeating units) [periplasm] → Cellulose (n=4 repeating units) [extracellular space] | several | - | - | -
Deoxyadenosine transport via diffusion (extracellular to periplasm) | Deoxyadenosine [extracellular space] ⇌ Deoxyadenosine [periplasm] | several | - | - | -
Deoxycytidine transport via diffusion (extracellular to periplasm) | Deoxycytidine [extracellular space] ⇌ Deoxycytidine [periplasm] | several | - | - | -
Deoxyuridine transport via diffusion (extracellular to periplasm) | Deoxyuridine [extracellular space] ⇌ Deoxyuridine [periplasm] | several | - | - | -
Ferric-dicitrate transport via ton system (extracellular) | Fe(III)dicitrate [extracellular space] + H+ [periplasm] → Fe(III)dicitrate [periplasm] + H+ [cytosol] | several | - | - | -
Fe-enterobactin transport via ton system (extracellular) | Fe-enterobactin [extracellular space] + H+ [periplasm] → Fe-enterobactin [periplasm] + H+ [cytosol] | several | - | - | -
Bicarbonate transport via diffusion (extracellular to periplasm) | Bicarbonate [extracellular space] ⇌ Bicarbonate [periplasm] | several | - | - | -
Indole 3 acetate transport  exterior | Indole 3 acetate [periplasm] ⇌ Indole 3 acetate [extracellular space] | several | - | - | -
Inosine transport via diffusion (extracellular to periplasm) | Inosine [extracellular space] ⇌ Inosine [periplasm] | several | - | - | -
MaltoseMaltotriose transport via diffusion (extracellular to periplasm) irreversible | Maltose [extracellular space] → Maltose [periplasm] | several | - | - | -
R 3 Hydroxy acid transport diffusion C50  extracellular to periplasm | 3 Hydroxypentanoic acid [periplasm] ⇌ 3 Hydroxypentanoic acid [extracellular space] | several | - | - | -
Salmochelin S4 Fe III transport via ton system extracellular | H+ [periplasm] + Salmochelin-S4-Fe-III [extracellular space] → H+ [cytosol] + Salmochelin-S4-Fe-III [periplasm] | several | - | - | -
Trinitrotoluene transport via diffusion  extracellular to periplasm  irreversible | 2 4 6 Trinitrotoluene [extracellular space] → 2 4 6 Trinitrotoluene [periplasm] | several | - | - | -
Uridine transport via diffusion (extracellular to periplasm) | Uridine [extracellular space] ⇌ Uridine [periplasm] | several | - | - | -

Subsystem: Transport, Outer Membrane